# Biosynthesis of secondary metabolites - Blautia sp. SC05B48 (part 1 of 2)
KEGG pathway blab01110
Organism: Blautia sp. SC05B48 (Prokaryotes > Bacteria > Clostridia > Blautia)
Projected from a reference pathway through KEGG orthologs, so not all of it need apply to this organism.
Class: Pathway map

[Valine/isoleucine biosynthesis, pyruvate => valine / 2-oxobutanoate => isoleucine (module M00019, complete in this genome)]
(1) Pyruvate <=> (S)-2-Acetolactate. (S)-2-Acetolactate + CO2 <=> 2 Pyruvate (R00226, EC 2.2.1.6). Catalysed by acetolactate synthase I/II/III large subunit: ilvB (EYS05_01135), EYS05_05085, ilvB (EYS05_09610); acetolactate synthase I/III small subunit: ilvN (EYS05_09605), ilvN (EYS05_17045).
(2) (S)-2-Acetolactate <=> 3-Hydroxy-3-methyl-2-oxobutanoic acid (R05071, EC 1.1.1.86). Catalysed by ketol-acid reductoisomerase: ilvC (EYS05_17040).
(3) 3-Hydroxy-3-methyl-2-oxobutanoic acid <=> (R)-2,3-Dihydroxy-3-methylbutanoate. (R)-2,3-Dihydroxy-3-methylbutanoate + NADP+ <=> 3-Hydroxy-3-methyl-2-oxobutanoic acid + NADPH + H+ (R04440, EC 1.1.1.86). Catalysed by ketol-acid reductoisomerase: ilvC.
- Alternative to steps 2-3: (S)-2-Acetolactate => (R)-2,3-Dihydroxy-3-methylbutanoate. (R)-2,3-Dihydroxy-3-methylbutanoate + NADP+ <=> (S)-2-Acetolactate + NADPH + H+ (R04439, EC 1.1.1.86). Catalysed by ketol-acid reductoisomerase: ilvC.
(4) (R)-2,3-Dihydroxy-3-methylbutanoate <=> 3-Methyl-2-oxobutanoic acid. (R)-2,3-Dihydroxy-3-methylbutanoate <=> 3-Methyl-2-oxobutanoic acid + H2O (R04441, EC 4.2.1.9). Catalysed by dihydroxy-acid dehydratase: ilvD (EYS05_01140).
(5) 3-Methyl-2-oxobutanoic acid <=> L-Valine. L-Valine + 2-Oxoglutarate <=> 3-Methyl-2-oxobutanoic acid + L-Glutamate (R01214, EC 2.6.1.42). Catalysed by branched-chain amino acid aminotransferase: EYS05_12050.
(6) New starting compound: 2-Oxobutanoate <=> (S)-2-Aceto-2-hydroxybutanoate. Pyruvate + 2-Oxobutanoate <=> (S)-2-Aceto-2-hydroxybutanoate + CO2 (R08648, EC 2.2.1.6). Catalysed by acetolactate synthase I/II/III large subunit: ilvB, EYS05_05085; acetolactate synthase I/III small subunit: ilvN.
(7) (S)-2-Aceto-2-hydroxybutanoate <=> (R)-3-Hydroxy-3-methyl-2-oxopentanoate (R05069, EC 1.1.1.86). Catalysed by ketol-acid reductoisomerase: ilvC.
(8) (R)-3-Hydroxy-3-methyl-2-oxopentanoate <=> (R)-2,3-Dihydroxy-3-methylpentanoate. (R)-2,3-Dihydroxy-3-methylpentanoate + NADP+ <=> (R)-3-Hydroxy-3-methyl-2-oxopentanoate + NADPH + H+ (R05068, EC 1.1.1.86). Catalysed by ketol-acid reductoisomerase: ilvC.
(9) (R)-2,3-Dihydroxy-3-methylpentanoate <=> (S)-3-Methyl-2-oxopentanoic acid. (R)-2,3-Dihydroxy-3-methylpentanoate <=> (S)-3-Methyl-2-oxopentanoic acid + H2O (R05070, EC 4.2.1.9). Catalysed by dihydroxy-acid dehydratase: ilvD.
(10) (S)-3-Methyl-2-oxopentanoic acid <=> L-Isoleucine. L-Isoleucine + 2-Oxoglutarate <=> (S)-3-Methyl-2-oxopentanoic acid + L-Glutamate (R02199, EC 2.6.1.42). Catalysed by branched-chain amino acid aminotransferase: EYS05_12050.

[Histidine biosynthesis, PRPP => histidine (module M00026, complete in this genome)]
(1) 5-Phospho-alpha-D-ribose 1-diphosphate <=> 1-(5-Phospho-D-ribosyl)-ATP. 1-(5-Phospho-D-ribosyl)-ATP + Diphosphate <=> ATP + 5-Phospho-alpha-D-ribose 1-diphosphate (R01071, EC 2.4.2.17). Catalysed by ATP phosphoribosyltransferase: EYS05_15285; ATP phosphoribosyltransferase regulatory subunit: hisZ (EYS05_15280).
(2) 1-(5-Phospho-D-ribosyl)-ATP <=> Phosphoribosyl-AMP. 1-(5-Phospho-D-ribosyl)-ATP + H2O <=> Phosphoribosyl-AMP + Diphosphate (R04035, EC 3.6.1.31). Catalysed by phosphoribosyl-AMP cyclohydrolase / phosphoribosyl-ATP pyrophosphohydrolase: EYS05_15300.
(3) Phosphoribosyl-AMP <=> 5-(5-Phospho-D-ribosylaminoformimino)-1-(5-phosphoribosyl)-imidazole-4-carboxamide. Phosphoribosyl-AMP + H2O <=> 5-(5-Phospho-D-ribosylaminoformimino)-1-(5-phosphoribosyl)-imidazole-4-carboxamide (R04037, EC 3.5.4.19). Catalysed by phosphoribosyl-AMP cyclohydrolase / phosphoribosyl-ATP pyrophosphohydrolase: EYS05_15300.
(4) 5-(5-Phospho-D-ribosylaminoformimino)-1-(5-phosphoribosyl)-imidazole-4-carboxamide <=> N-(5'-Phospho-D-1'-ribulosylformimino)-5-amino-1-(5''-phospho-D-ribosyl)-4-imidazolecarboxamide (R04640, EC 5.3.1.16). Catalysed by phosphoribosylformimino-5-aminoimidazole carboxamide ribotide isomerase: hisA (EYS05_08540).
(5) N-(5'-Phospho-D-1'-ribulosylformimino)-5-amino-1-(5''-phospho-D-ribosyl)-4-imidazolecarboxamide <=> D-erythro-1-(Imidazol-4-yl)glycerol 3-phosphate. N-(5'-Phospho-D-1'-ribulosylformimino)-5-amino-1-(5''-phospho-D-ribosyl)-4-imidazolecarboxamide + L-Glutamine <=> D-erythro-1-(Imidazol-4-yl)glycerol 3-phosphate + 1-(5'-Phosphoribosyl)-5-amino-4-imidazolecarboxamide + L-Glutamate (R04558, EC 4.3.2.10). Catalysed by imidazole glycerol-phosphate synthase subunit HisF: hisF (EYS05_10915); imidazole glycerol-phosphate synthase subunit HisH: hisH (EYS05_10910).
(6) D-erythro-1-(Imidazol-4-yl)glycerol 3-phosphate <=> 3-(Imidazol-4-yl)-2-oxopropyl phosphate. D-erythro-1-(Imidazol-4-yl)glycerol 3-phosphate <=> 3-(Imidazol-4-yl)-2-oxopropyl phosphate + H2O (R03457, EC 4.2.1.19). Catalysed by imidazoleglycerol-phosphate dehydratase: hisB (EYS05_15295).
(7) 3-(Imidazol-4-yl)-2-oxopropyl phosphate <=> L-Histidinol phosphate. L-Histidinol phosphate + 2-Oxoglutarate <=> 3-(Imidazol-4-yl)-2-oxopropyl phosphate + L-Glutamate (R03243, EC 2.6.1.9). Catalysed by histidinol-phosphate aminotransferase: EYS05_09150.
(8) L-Histidinol phosphate <=> L-Histidinol. L-Histidinol phosphate + H2O <=> L-Histidinol + Orthophosphate (R03013, EC 3.1.3.15). Catalysed by histidinol-phosphatase (PHP family): EYS05_11000.
(9) L-Histidinol <=> L-Histidinal. L-Histidinol + NAD+ <=> L-Histidinal + NADH + H+ (R03012, EC 1.1.1.23). Catalysed by histidinol dehydrogenase: hisD (EYS05_15290).
(10) L-Histidinal <=> L-Histidine. L-Histidinal + H2O + NAD+ <=> L-Histidine + NADH + H+ (R01163, EC 1.1.1.23). Catalysed by histidinol dehydrogenase: hisD.

[Lysine biosynthesis, DAP aminotransferase pathway, aspartate => lysine (module M00527, complete in this genome)]
(1) L-Aspartate <=> 4-Phospho-L-aspartate. ATP + L-Aspartate <=> ADP + 4-Phospho-L-aspartate (R00480, EC 2.7.2.4). Catalysed by aspartate kinase: EYS05_00215, EYS05_08585.
(2) 4-Phospho-L-aspartate <=> L-Aspartate 4-semialdehyde. L-Aspartate 4-semialdehyde + Orthophosphate + NADP+ <=> 4-Phospho-L-aspartate + NADPH + H+ (R02291, EC 1.2.1.11). Catalysed by aspartate-semialdehyde dehydrogenase: asd (EYS05_00840).
(3) L-Aspartate 4-semialdehyde <=> (2S,4S)-4-Hydroxy-2,3,4,5-tetrahydrodipicolinate. L-Aspartate 4-semialdehyde + Pyruvate <=> (2S,4S)-4-Hydroxy-2,3,4,5-tetrahydrodipicolinate + H2O (R10147, EC 4.3.3.7). Catalysed by 4-hydroxy-tetrahydrodipicolinate synthase: EYS05_08525.
(4) (2S,4S)-4-Hydroxy-2,3,4,5-tetrahydrodipicolinate <=> 2,3,4,5-Tetrahydrodipicolinate. 2,3,4,5-Tetrahydrodipicolinate + NAD+ + H2O <=> (2S,4S)-4-Hydroxy-2,3,4,5-tetrahydrodipicolinate + NADH + H+ (R04198, EC 1.17.1.8). Catalysed by 4-hydroxy-tetrahydrodipicolinate reductase: EYS05_08530. Alternatively: 2,3,4,5-Tetrahydrodipicolinate + NADP+ + H2O <=> (2S,4S)-4-Hydroxy-2,3,4,5-tetrahydrodipicolinate + NADPH + H+ (R04199, EC 1.17.1.8). Catalysed by 4-hydroxy-tetrahydrodipicolinate reductase: EYS05_08530.
(5) 2,3,4,5-Tetrahydrodipicolinate <=> LL-2,6-Diaminoheptanedioate. LL-2,6-Diaminoheptanedioate + 2-Oxoglutarate <=> 2,3,4,5-Tetrahydrodipicolinate + L-Glutamate + H2O (R07613, EC 2.6.1.83). Catalysed by LL-diaminopimelate aminotransferase: EYS05_00690.
(6) LL-2,6-Diaminoheptanedioate <=> meso-2,6-Diaminoheptanedioate (R02735, EC 5.1.1.7). Catalysed by diaminopimelate epimerase: EYS05_09270.
(7) meso-2,6-Diaminoheptanedioate <=> L-Lysine. meso-2,6-Diaminoheptanedioate <=> L-Lysine + CO2 (R00451, EC 4.1.1.20). Catalysed by diaminopimelate decarboxylase: EYS05_16575.

[Tryptophan biosynthesis, chorismate => tryptophan (module M00023, complete in this genome)]
(1) Chorismate <=> Anthranilate. Chorismate + Ammonia <=> Anthranilate + Pyruvate + H2O (R00985, EC 4.1.3.27). Catalysed by anthranilate synthase component I: trpE (EYS05_02170); anthranilate synthase component II: EYS05_02165. Alternatively: Chorismate + L-Glutamine <=> Anthranilate + Pyruvate + L-Glutamate (R00986, EC 4.1.3.27). Catalysed by anthranilate synthase component I: trpE; anthranilate synthase component II: EYS05_02165.
(2) Anthranilate <=> N-(5-Phospho-D-ribosyl)anthranilate. N-(5-Phospho-D-ribosyl)anthranilate + Diphosphate <=> Anthranilate + 5-Phospho-alpha-D-ribose 1-diphosphate (R01073, EC 2.4.2.18). Catalysed by anthranilate phosphoribosyltransferase: trpD (EYS05_02160).
(3) N-(5-Phospho-D-ribosyl)anthranilate <=> 1-(2-Carboxyphenylamino)-1-deoxy-D-ribulose 5-phosphate (R03509, EC 5.3.1.24). Catalysed by phosphoribosylanthranilate isomerase: EYS05_02150.
(4) 1-(2-Carboxyphenylamino)-1-deoxy-D-ribulose 5-phosphate <=> Indoleglycerol phosphate. 1-(2-Carboxyphenylamino)-1-deoxy-D-ribulose 5-phosphate <=> Indoleglycerol phosphate + CO2 + H2O (R03508, EC 4.1.1.48). Catalysed by indole-3-glycerol phosphate synthase: trpC (EYS05_02155).
(5) Indoleglycerol phosphate <=> L-Tryptophan. L-Serine + Indoleglycerol phosphate <=> L-Tryptophan + D-Glyceraldehyde 3-phosphate + H2O (R02722, EC 4.2.1.20). Catalysed by tryptophan synthase alpha chain: EYS05_02140; tryptophan synthase beta chain: trpB (EYS05_02145).

[Threonine biosynthesis, aspartate => homoserine => threonine (module M00018, complete in this genome)]
(1) L-Aspartate <=> 4-Phospho-L-aspartate. Reaction R00480 (EYS05_00215, EYS05_08585), as in step 1 of module M00527.
(2) 4-Phospho-L-aspartate <=> L-Aspartate 4-semialdehyde. Reaction R02291 (asd), as in step 2 of module M00527.
(3) L-Aspartate 4-semialdehyde <=> L-Homoserine. L-Homoserine + NAD+ <=> L-Aspartate 4-semialdehyde + NADH + H+ (R01773, EC 1.1.1.3). Catalysed by homoserine dehydrogenase: EYS05_08580, EYS05_11035. Alternatively: L-Homoserine + NADP+ <=> L-Aspartate 4-semialdehyde + NADPH + H+ (R01775, EC 1.1.1.3). Catalysed by homoserine dehydrogenase: EYS05_08580, EYS05_11035.
(4) L-Homoserine <=> O-Phospho-L-homoserine. ATP + L-Homoserine <=> ADP + O-Phospho-L-homoserine (R01771, EC 2.7.1.39). Catalysed by phosphoserine / homoserine phosphotransferase: thrH (EYS05_14155).
(5) O-Phospho-L-homoserine <=> L-Threonine. O-Phospho-L-homoserine + H2O <=> L-Threonine + Orthophosphate (R01466, EC 4.2.3.1). Catalysed by threonine synthase: EYS05_16900.

[Leucine biosynthesis, 2-oxoisovalerate => 2-oxoisocaproate (module M00432, complete in this genome)]
(1) 3-Methyl-2-oxobutanoic acid + Acetyl-CoA <=> alpha-Isopropylmalate. alpha-Isopropylmalate + CoA <=> Acetyl-CoA + 3-Methyl-2-oxobutanoic acid + H2O (R01213, EC 2.3.3.13). Catalysed by 2-isopropylmalate synthase: EYS05_16915.
(2) alpha-Isopropylmalate <=> (2R,3S)-3-Isopropylmalate. alpha-Isopropylmalate <=> 2-Isopropylmaleate + H2O (R03968, EC 4.2.1.33). Catalysed by 3-isopropylmalate/(R)-2-methylmalate dehydratase large subunit: EYS05_14020, EYS05_14030; 3-isopropylmalate/(R)-2-methylmalate dehydratase small subunit: leuD (EYS05_14015), EYS05_14025. Then: (2R,3S)-3-Isopropylmalate <=> 2-Isopropylmaleate + H2O (R04001, EC 4.2.1.33). Catalysed by 3-isopropylmalate/(R)-2-methylmalate dehydratase large subunit: EYS05_14020, EYS05_14030; 3-isopropylmalate/(R)-2-methylmalate dehydratase small subunit: leuD, EYS05_14025.
(3) (2R,3S)-3-Isopropylmalate => 4-Methyl-2-oxopentanoate. (2R,3S)-3-Isopropylmalate + NAD+ <=> (2S)-2-Isopropyl-3-oxosuccinate + NADH + H+ (R04426, EC 1.1.1.85). Catalysed by 3-isopropylmalate dehydrogenase: leuB (EYS05_01145). Then: 4-Methyl-2-oxopentanoate + CO2 <=> (2S)-2-Isopropyl-3-oxosuccinate (R01652). Non-enzymatic.

[dTDP-L-Rha biosynthesis, Glc-1P => dTDP-L-Rha (module M00793, complete in this genome)]
(1) D-Glucose 1-phosphate <=> dTDP-glucose. dTTP + D-Glucose 1-phosphate <=> Diphosphate + dTDP-glucose (R02328, EC 2.7.7.24). Catalysed by glucose-1-phosphate thymidylyltransferase: rfbA (EYS05_00905).
(2) dTDP-glucose <=> dTDP-4-oxo-6-deoxy-D-glucose. dTDP-glucose <=> dTDP-4-oxo-6-deoxy-D-glucose + H2O (R06513, EC 4.2.1.46). Catalysed by dTDP-glucose 4,6-dehydratase: rfbB (EYS05_00910).
(3) dTDP-4-oxo-6-deoxy-D-glucose <=> dTDP-4-dehydro-beta-L-rhamnose (R06514, EC 5.1.3.13). Catalysed by dTDP-4-dehydrorhamnose 3,5-epimerase: rfbC (EYS05_02940).
(4) dTDP-4-dehydro-beta-L-rhamnose <=> dTDP-L-rhamnose. dTDP-L-rhamnose + NADP+ <=> dTDP-4-dehydro-beta-L-rhamnose + NADPH + H+ (R02777, EC 1.1.1.133). Catalysed by dTDP-4-dehydrorhamnose reductase: rfbD (EYS05_00915), rfbD (EYS05_10490).

[Cysteine biosynthesis, serine => cysteine (module M00021, complete in this genome)]
(1) L-Serine <=> O-Acetyl-L-serine. L-Serine + Acetyl-CoA <=> O-Acetyl-L-serine + CoA (R00586, EC 2.3.1.30). Catalysed by serine O-acetyltransferase: EYS05_11985.
(2) O-Acetyl-L-serine + Hydrogen sulfide <=> L-Cysteine. O-Acetyl-L-serine + Hydrogen sulfide <=> L-Cysteine + Acetate (R00897, EC 2.5.1.47). Catalysed by cysteine synthase: cysK (EYS05_08315).

[Riboflavin biosynthesis, plants and bacteria, GTP => riboflavin/FMN/FAD (module M00125, partly present)]
(1) GTP <=> 2,5-Diamino-6-(5-phospho-D-ribosylamino)pyrimidin-4(3H)-one. GTP + 4 H2O <=> Formate + 2,5-Diamino-6-(5-phospho-D-ribosylamino)pyrimidin-4(3H)-one + 2 Orthophosphate (R00425, EC 3.5.4.25). Catalysed by 3,4-dihydroxy 2-butanone 4-phosphate synthase / GTP cyclohydrolase II: EYS05_13905.
(2) 2,5-Diamino-6-(5-phospho-D-ribosylamino)pyrimidin-4(3H)-one <=> 5-Amino-6-(5'-phosphoribosylamino)uracil. 2,5-Diamino-6-(5-phospho-D-ribosylamino)pyrimidin-4(3H)-one + H2O <=> 5-Amino-6-(5'-phosphoribosylamino)uracil + Ammonia (R03459, EC 3.5.4.26). Catalysed by diaminohydroxyphosphoribosylaminopyrimidine deaminase / 5-amino-6-(5-phosphoribosylamino)uracil reductase: ribD (EYS05_13895).
(3) 5-Amino-6-(5'-phosphoribosylamino)uracil <=> 5-Amino-6-(5'-phospho-D-ribitylamino)uracil. 5-Amino-6-(5'-phospho-D-ribitylamino)uracil + NADP+ <=> 5-Amino-6-(5'-phosphoribosylamino)uracil + NADPH + H+ (R03458, EC 1.1.1.193). Catalysed by diaminohydroxyphosphoribosylaminopyrimidine deaminase / 5-amino-6-(5-phosphoribosylamino)uracil reductase: ribD.
(4) 5-Amino-6-(5'-phospho-D-ribitylamino)uracil <=> 5-Amino-6-(1-D-ribitylamino)uracil. Reaction R07280. No gene is listed for this step.
(5) New starting compound: D-Ribulose 5-phosphate <=> L-3,4-Dihydroxybutan-2-one 4-phosphate. D-Ribulose 5-phosphate <=> L-3,4-Dihydroxybutan-2-one 4-phosphate + Formate (R07281, EC 4.1.99.12). Catalysed by 3,4-dihydroxy 2-butanone 4-phosphate synthase / GTP cyclohydrolase II: EYS05_13905.
(6) 5-Amino-6-(1-D-ribitylamino)uracil + L-3,4-Dihydroxybutan-2-one 4-phosphate <=> 6,7-Dimethyl-8-(D-ribityl)lumazine. 5-Amino-6-(1-D-ribitylamino)uracil + L-3,4-Dihydroxybutan-2-one 4-phosphate <=> 6,7-Dimethyl-8-(D-ribityl)lumazine + 2 H2O + Orthophosphate (R04457, EC 2.5.1.78). Catalysed by 6,7-dimethyl-8-ribityllumazine synthase: EYS05_13910.
(7) 6,7-Dimethyl-8-(D-ribityl)lumazine <=> Riboflavin. 2 6,7-Dimethyl-8-(D-ribityl)lumazine <=> Riboflavin + 5-Amino-6-(1-D-ribitylamino)uracil (R00066, EC 2.5.1.9). Catalysed by riboflavin synthase: ribE (EYS05_13900).
(8) Riboflavin <=> FMN. ATP + Riboflavin <=> ADP + FMN (R00549, EC 2.7.1.26). Catalysed by riboflavin kinase / FMN adenylyltransferase: EYS05_00395.
(9) FMN <=> FAD. ATP + FMN <=> Diphosphate + FAD (R00161, EC 2.7.7.2). Catalysed by riboflavin kinase / FMN adenylyltransferase: EYS05_00395.

[C5 isoprenoid biosynthesis, non-mevalonate pathway (module M00096, partly present)]
(1) D-Glyceraldehyde 3-phosphate + Pyruvate <=> 1-Deoxy-D-xylulose 5-phosphate. Pyruvate + D-Glyceraldehyde 3-phosphate <=> 1-Deoxy-D-xylulose 5-phosphate + CO2 (R05636, EC 2.2.1.7). Catalysed by 1-deoxy-D-xylulose-5-phosphate synthase: EYS05_07030, dxs (EYS05_12680).
(2) 1-Deoxy-D-xylulose 5-phosphate <=> 2-C-Methyl-D-erythritol 4-phosphate. 2-C-Methyl-D-erythritol 4-phosphate + NADP+ <=> 1-Deoxy-D-xylulose 5-phosphate + NADPH + H+ (R05688, EC 1.1.1.267). Catalysed by 1-deoxy-D-xylulose-5-phosphate reductoisomerase: EYS05_17085.
(3) 2-C-Methyl-D-erythritol 4-phosphate <=> 4-(Cytidine 5'-diphospho)-2-C-methyl-D-erythritol. 2-C-Methyl-D-erythritol 4-phosphate + CTP <=> 4-(Cytidine 5'-diphospho)-2-C-methyl-D-erythritol + Diphosphate (R05633, EC 2.7.7.60). Catalysed by 2-C-methyl-D-erythritol 4-phosphate cytidylyltransferase: ispD (EYS05_10385).
(4) 4-(Cytidine 5'-diphospho)-2-C-methyl-D-erythritol <=> 2-Phospho-4-(cytidine 5'-diphospho)-2-C-methyl-D-erythritol. 4-(Cytidine 5'-diphospho)-2-C-methyl-D-erythritol + ATP <=> 2-Phospho-4-(cytidine 5'-diphospho)-2-C-methyl-D-erythritol + ADP (R05634, EC 2.7.1.148). Catalysed by 4-diphosphocytidyl-2-C-methyl-D-erythritol kinase: EYS05_04830.
(5) 2-Phospho-4-(cytidine 5'-diphospho)-2-C-methyl-D-erythritol <=> 2-C-Methyl-D-erythritol 2,4-cyclodiphosphate. 2-Phospho-4-(cytidine 5'-diphospho)-2-C-methyl-D-erythritol <=> 2-C-Methyl-D-erythritol 2,4-cyclodiphosphate + CMP (R05637, EC 4.6.1.12). Catalysed by 2-C-methyl-D-erythritol 2,4-cyclodiphosphate synthase: EYS05_00155.
(6) 2-C-Methyl-D-erythritol 2,4-cyclodiphosphate <=> 1-Hydroxy-2-methyl-2-butenyl 4-diphosphate. 2-C-Methyl-D-erythritol 2,4-cyclodiphosphate + 2 Reduced ferredoxin <=> 1-Hydroxy-2-methyl-2-butenyl 4-diphosphate + H2O + 2 Oxidized ferredoxin (R08689, EC 1.17.7.1). Catalysed by (E)-4-hydroxy-3-methylbut-2-enyl-diphosphate synthase: ispG (EYS05_12065). Alternatively: 1-Hydroxy-2-methyl-2-butenyl 4-diphosphate + H2O + Oxidized flavodoxin <=> 2-C-Methyl-D-erythritol 2,4-cyclodiphosphate + Reduced flavodoxin (R10859, EC 1.17.7.3). Catalysed by (E)-4-hydroxy-3-methylbut-2-enyl-diphosphate synthase: ispG.
(7) 1-Hydroxy-2-methyl-2-butenyl 4-diphosphate <=> Isopentenyl diphosphate. 1-Hydroxy-2-methyl-2-butenyl 4-diphosphate + 2 Reduced ferredoxin + 2 H+ <=> Isopentenyl diphosphate + 2 Oxidized ferredoxin + H2O (R05884, EC 1.17.7.4). Catalysed by 4-hydroxy-3-methylbut-2-en-1-yl diphosphate reductase: ispH (EYS05_15055).
(8) Isopentenyl diphosphate <=> Dimethylallyl diphosphate. Reaction R01123. No gene is listed for this step.

[Siroheme biosynthesis, glutamyl-tRNA => siroheme (module M00846, partly present)]
(1) L-Glutamyl-tRNA(Glu) <=> (S)-4-Amino-5-oxopentanoate. L-Glutamyl-tRNA(Glu) + NADPH + H+ <=> (S)-4-Amino-5-oxopentanoate + tRNA(Glu) + NADP+ (R04109, EC 1.2.1.70). Catalysed by glutamyl-tRNA reductase: hemA (EYS05_16630).
(2) (S)-4-Amino-5-oxopentanoate <=> 5-Aminolevulinate. 5-Aminolevulinate <=> (S)-4-Amino-5-oxopentanoate (R02272, EC 5.4.3.8). Catalysed by glutamate-1-semialdehyde 2,1-aminomutase: hemL (EYS05_16605).
(3) 5-Aminolevulinate <=> Porphobilinogen. 2 5-Aminolevulinate <=> Porphobilinogen + 2 H2O (R00036, EC 4.2.1.24). Catalysed by porphobilinogen synthase: hemB (EYS05_16610).
(4) Porphobilinogen <=> Hydroxymethylbilane. 4 Porphobilinogen + H2O <=> Hydroxymethylbilane + 4 Ammonia (R00084, EC 2.5.1.61). Catalysed by hydroxymethylbilane synthase: hemC (EYS05_16620).
(5) Hydroxymethylbilane <=> Uroporphyrinogen III. Hydroxymethylbilane <=> Uroporphyrinogen III + H2O (R03165, EC 4.2.1.75). Catalysed by uroporphyrinogen III methyltransferase / synthase: cobA (EYS05_16615).
(6) Uroporphyrinogen III <=> Precorrin 2. 2 S-Adenosyl-L-methionine + Uroporphyrinogen III <=> 2 S-Adenosyl-L-homocysteine + Precorrin 2 (R03194, EC 2.1.1.107). Catalysed by uroporphyrinogen III methyltransferase / synthase: cobA.
(7) Precorrin 2 <=> Sirohydrochlorin. Precorrin 2 + NAD+ <=> Sirohydrochlorin + NADH + H+ (R03947, EC 1.3.1.76). Catalysed by precorrin-2 dehydrogenase: EYS05_16625.
(8) Sirohydrochlorin <=> Siroheme. Reaction R02864. No gene is listed for this step.

[Shikimate pathway, phosphoenolpyruvate + erythrose-4P => chorismate (module M00022, partly present)]
(1) Phosphoenolpyruvate + D-Erythrose 4-phosphate <=> 2-Dehydro-3-deoxy-D-arabino-heptonate 7-phosphate. Phosphoenolpyruvate + D-Erythrose 4-phosphate + H2O <=> 2-Dehydro-3-deoxy-D-arabino-heptonate 7-phosphate + Orthophosphate (R01826, EC 2.5.1.54). Catalysed by 3-deoxy-7-phosphoheptulonate synthase: EYS05_10965.
(2) 2-Dehydro-3-deoxy-D-arabino-heptonate 7-phosphate <=> 3-Dehydroquinate. 2-Dehydro-3-deoxy-D-arabino-heptonate 7-phosphate <=> 3-Dehydroquinate + Orthophosphate (R03083, EC 4.2.3.4). Catalysed by 3-dehydroquinate synthase: aroB (EYS05_16110).
(3) 3-Dehydroquinate <=> 3-Dehydroshikimate. 3-Dehydroquinate <=> 3-Dehydroshikimate + H2O (R03084, EC 4.2.1.10). Catalysed by 3-dehydroquinate dehydratase I: EYS05_11225.
(4) 3-Dehydroshikimate <=> Shikimate. Reaction R02413. No gene is listed for this step.
(5) Shikimate <=> Shikimate 3-phosphate. ATP + Shikimate <=> ADP + Shikimate 3-phosphate (R02412, EC 2.7.1.71). Catalysed by shikimate kinase: EYS05_06760, EYS05_11190, EYS05_12565.
(6) Shikimate 3-phosphate <=> 5-O-(1-Carboxyvinyl)-3-phosphoshikimate. Phosphoenolpyruvate + Shikimate 3-phosphate <=> Orthophosphate + 5-O-(1-Carboxyvinyl)-3-phosphoshikimate (R03460, EC 2.5.1.19). Catalysed by 3-phosphoshikimate 1-carboxyvinyltransferase: aroA (EYS05_16335).
(7) 5-O-(1-Carboxyvinyl)-3-phosphoshikimate <=> Chorismate. 5-O-(1-Carboxyvinyl)-3-phosphoshikimate <=> Chorismate + Orthophosphate (R01714, EC 4.2.3.5). Catalysed by chorismate synthase: aroC (EYS05_16595).

[Ornithine-ammonia cycle (module M00978, partly present)]
(1) Ammonia <=> L-Glutamine. ATP + L-Glutamate + Ammonia <=> ADP + Orthophosphate + L-Glutamine (R00253, EC 6.3.1.2). Catalysed by glutamine synthetase: glnA (EYS05_00720), EYS05_00750, EYS05_10825.
(2) L-Glutamine <=> Carbamoyl phosphate. 2 ATP + L-Glutamine + HCO3- + H2O <=> 2 ADP + Orthophosphate + L-Glutamate + Carbamoyl phosphate (R00575, EC 6.3.5.5). Catalysed by carbamoyl-phosphate synthase large subunit: carB (EYS05_02850); carbamoyl-phosphate synthase small subunit: EYS05_02855.
(3) Carbamoyl phosphate <=> L-Citrulline. Carbamoyl phosphate + L-Ornithine <=> Orthophosphate + L-Citrulline (R01398, EC 2.1.3.3). Catalysed by ornithine carbamoyltransferase: argF (EYS05_06250).
(4) L-Citrulline <=> N-(L-Arginino)succinate. ATP + L-Citrulline + L-Aspartate <=> AMP + Diphosphate + N-(L-Arginino)succinate (R01954, EC 6.3.4.5). Catalysed by argininosuccinate synthase: EYS05_09965.
(5) N-(L-Arginino)succinate <=> L-Arginine. N-(L-Arginino)succinate <=> Fumarate + L-Arginine (R01086, EC 4.3.2.1). Catalysed by argininosuccinate lyase: argH (EYS05_00845).
(6) L-Arginine <=> CO2 + Ammonia. Reaction R13308. No gene is listed for this step.

[Pantothenate biosynthesis, valine/L-aspartate => pantothenate (module M00119, partly present)]
(1) L-Valine <=> 3-Methyl-2-oxobutanoic acid. Reaction R01214 (EYS05_12050), as in step 5 of module M00019.
(2) 3-Methyl-2-oxobutanoic acid <=> 2-Dehydropantoate. Reaction R01226. No gene is listed for this step.
(3) 2-Dehydropantoate <=> (R)-Pantoate. (R)-Pantoate + NADP+ <=> 2-Dehydropantoate + NADPH + H+ (R02472, EC 1.1.1.169). Catalysed by 2-dehydropantoate 2-reductase: EYS05_07790.
(4) New starting compound: L-Aspartate <=> beta-Alanine. L-Aspartate <=> beta-Alanine + CO2 (R00489, EC 4.1.1.11). Catalysed by aspartate 1-decarboxylase: EYS05_08645.
(5) (R)-Pantoate + beta-Alanine <=> Pantothenate. ATP + (R)-Pantoate + beta-Alanine <=> AMP + Diphosphate + Pantothenate (R02473, EC 6.3.2.1). Catalysed by pantoate--beta-alanine ligase: EYS05_08650.

[Trehalose biosynthesis, D-glucose-1P => trehalose (module M00565, partly present)]
(1) D-Glucose 1-phosphate <=> ADP-glucose. ATP + D-Glucose 1-phosphate <=> Diphosphate + ADP-glucose (R00948, EC 2.7.7.27). Catalysed by glucose-1-phosphate adenylyltransferase: EYS05_00880, glgD (EYS05_00885), glgD (EYS05_03770), EYS05_03775.
(2) ADP-glucose <=> Amylose. ADP-glucose + Amylose <=> ADP + Amylose (R02421, EC 2.4.1.21). Catalysed by starch synthase: glgA (EYS05_12715).
(3) Amylose <=> Starch (R02110, EC 2.4.1.18). Catalysed by 1,4-alpha-glucan branching enzyme: glgB (EYS05_01110), glgB (EYS05_04770).
(4) Starch <=> Maltodextrin. Starch + n H2O <=> (n+1) Maltodextrin (R11261, EC 3.2.1.68). Catalysed by isoamylase: EYS05_00360, EYS05_12510.
(5) Maltodextrin <=> 1-alpha-D-[(1->4)-alpha-D-Glucosyl](n-1)-alpha-D-glucopyranoside. Reaction R01824. No gene is listed for this step.
(6) 1-alpha-D-[(1->4)-alpha-D-Glucosyl](n-1)-alpha-D-glucopyranoside <=> alpha,alpha-Trehalose. Reaction R11256. No gene is listed for this step.

[Phenylalanine biosynthesis, chorismate => phenylpyruvate => phenylalanine (module M00024, partly present)]
(1) Chorismate <=> Prephenate (R01715, EC 5.4.99.5). Catalysed by chorismate mutase: EYS05_08575; chorismate mutase / prephenate dehydratase: pheA (EYS05_00590).
(2) Prephenate <=> Phenylpyruvate. Prephenate <=> Phenylpyruvate + H2O + CO2 (R01373, EC 4.2.1.51). Catalysed by chorismate mutase / prephenate dehydratase: pheA.
(3) Phenylpyruvate <=> L-Phenylalanine. L-Phenylalanine + 2-Oxoglutarate <=> Phenylpyruvate + L-Glutamate (R00694, EC 2.6.1.1, 2.6.1.9). Catalysed by histidinol-phosphate aminotransferase: EYS05_09150; aspartate aminotransferase: EYS05_08500.

[C10-C20 isoprenoid biosynthesis, bacteria (module M00364, partly present)]
(1) Dimethylallyl diphosphate + Isopentenyl diphosphate <=> Geranyl diphosphate. Dimethylallyl diphosphate + Isopentenyl diphosphate <=> Diphosphate + Geranyl diphosphate (R01658, EC 2.5.1.1). Catalysed by geranylgeranyl diphosphate synthase, type II: EYS05_12675.
(2) Geranyl diphosphate + Isopentenyl diphosphate <=> trans,trans-Farnesyl diphosphate. Geranyl diphosphate + Isopentenyl diphosphate <=> Diphosphate + trans,trans-Farnesyl diphosphate (R02003, EC 2.5.1.10). Catalysed by geranylgeranyl diphosphate synthase, type II: EYS05_12675.
(3) trans,trans-Farnesyl diphosphate + Isopentenyl diphosphate <=> Geranylgeranyl diphosphate. trans,trans-Farnesyl diphosphate + Isopentenyl diphosphate <=> Diphosphate + Geranylgeranyl diphosphate (R02061, EC 2.5.1.29). Catalysed by geranylgeranyl diphosphate synthase, type II: EYS05_12675.

[Further reactions]
- trans-Anhydromevalonate 5-phosphate <=> Isopentenyl phosphate. trans-Anhydromevalonate 5-phosphate <=> Isopentenyl phosphate + CO2 (R12895, EC 4.1.1.126). Catalysed by flavin prenyltransferase: EYS05_12735.
- L-Glutamate <=> L-Glutamyl-tRNA(Glu). tRNA(Glu) + L-Glutamate + ATP <=> L-Glutamyl-tRNA(Glu) + Diphosphate + AMP (R05578, EC 6.1.1.17). Catalysed by glutamyl-tRNA synthetase: EYS05_12590.
- 2-Phosphoglycolate <=> Glycolate. 2-Phosphoglycolate + H2O <=> Glycolate + Orthophosphate (R01334, EC 3.1.3.18). Catalysed by phosphoglycolate phosphatase: EYS05_00110, EYS05_11135, EYS05_13840, EYS05_13915.
- Hydroxypyruvate <=> D-Glycerate. D-Glycerate + NAD+ <=> Hydroxypyruvate + NADH + H+ (R01388, EC 1.1.1.29). Catalysed by glycerate dehydrogenase: EYS05_11680.
- 4-Hydroxy-3-polyprenylbenzoate <=> 2-Polyprenylphenol. 2-Polyprenylphenol + CO2 <=> 4-Hydroxy-3-polyprenylbenzoate (R04985, EC 4.1.1.98). Catalysed by flavin prenyltransferase: EYS05_12735.
- Anthraniloyl-CoA <=> 2-Methylquinolin-4-ol. Anthraniloyl-CoA + 2 Malonyl-CoA <=> 2-Methylquinolin-4-ol + 3 CO2 + 3 CoA (R12049, EC 2.3.1.-). Catalysed by acyl carrier protein: acpP (EYS05_12585), EYS05_16450.
- Indoleglycerol phosphate <=> Indole. Indoleglycerol phosphate <=> Indole + D-Glyceraldehyde 3-phosphate (R02340, EC 4.2.1.20). Catalysed by tryptophan synthase alpha chain: EYS05_02140; tryptophan synthase beta chain: trpB.
- L-Methionine <=> S-Adenosyl-L-methionine. Orthophosphate + Diphosphate + S-Adenosyl-L-methionine <=> ATP + L-Methionine + H2O (R00177, EC 2.5.1.6). Catalysed by S-adenosylmethionine synthetase: EYS05_05590, EYS05_06710.
- Acetyl-CoA + Oxaloacetate <=> Citrate. Citrate + CoA <=> Acetyl-CoA + H2O + Oxaloacetate (R00351, EC 2.3.3.1, 2.3.3.5). Catalysed by citrate synthase: EYS05_12555, EYS05_16040.
- Citrate <=> cis-Aconitate. Citrate <=> cis-Aconitate + H2O (R01325, EC 4.2.1.3). Catalysed by aconitate hydratase: EYS05_08435.
- cis-Aconitate <=> Isocitrate. Isocitrate <=> cis-Aconitate + H2O (R01900, EC 4.2.1.3). Catalysed by aconitate hydratase: EYS05_08435.
- L-Arogenate <=> L-Phenylalanine. L-Arogenate <=> L-Phenylalanine + H2O + CO2 (R00691, EC 4.2.1.51). Catalysed by chorismate mutase / prephenate dehydratase: pheA.
- trans,trans-Farnesyl diphosphate <=> di-trans,poly-cis-Undecaprenyl diphosphate. trans,trans-Farnesyl diphosphate + 8 Isopentenyl diphosphate <=> di-trans,poly-cis-Undecaprenyl diphosphate + 8 Diphosphate (R06447, EC 2.5.1.31). Catalysed by undecaprenyl diphosphate synthase: EYS05_17095.
